Nostoc-punctiforme (paromita98/RECONSTRUCTION-OF-GENOME-SCALE-METABOLIC-MODEL): CDP-6-deoxy-D-gulose biosynthesis
Organism: Nostoc punctiforme
6 reactions and 1 gene.

- Glucose-1-phosphate + CTP <-> PPi + CDP-glucose in the cytosol. CTP:alpha-D-glucose-1-phosphate cytidylyltransferase (EC 2.7.7.33), encoded by NC_010628_1_1293630_1292860.
- Glucose-1-phosphate <-> D-glucose-6-phosphate in the cytosol. alpha-D-Glucose 1-phosphate 1,6-phosphomutase (EC 5.4.2.2, 2.7.5.1), no gene assigned.
- Ribose 1-phosphate <-> ribose-5-phosphate in the cytosol. D-Ribose 1,5-phosphomutase (EC 5.4.2.2, 2.7.5.1), no gene assigned.
- alpha-D-Hexose 1-phosphate <-> alpha-D-Hexose 6-phosphate in the cytosol. alpha-D-Hexose 1-phosphate 1,6-phosphomutase (EC 5.4.2.2, 2.7.5.1), no gene assigned.
- Glucose-1-phosphate <-> beta-D-Glucose 6-phosphate in the cytosol. alpha-D-glucose 1,6-phosphomutase (EC 5.4.2.2, 2.7.5.1), no gene assigned.
- Ribose 1-phosphate <-> alpha-D-Ribose 5-phosphate in the cytosol. D-Ribose 1,5-phosphomutase (EC 5.4.2.2, 2.7.5.1), no gene assigned.